GDP-mannose biosynthesis in an organism or community that the file does not name
Subsystem of bin_006 (David-Lee86/min-com-choc), a genome-scale metabolic model of an organism or community that the file does not name. It holds 4 reactions and 4 genes.

1. beta-D-Glucose 6-phosphate ketol-isomerase (PGLUCISOM-RXN)
   α-D-glucose 6-phosphate <-> β-D-fructofuranose 6-phosphate  (cytosol)
   Genes: bin_006_contig64_28337_29986_+

2. D-mannose-6-phosphate aldose-ketose-isomerase (MANNPISOM-RXN)
   D-mannopyranose 6-phosphate <-> β-D-fructofuranose 6-phosphate  (cytosol)
   Genes: (bin_006_contig44_5721_6425_+) or (bin_006_contig44_6410_6793_+)

3. phosphomannomutase (PHOSMANMUT-RXN)
   D-mannopyranose 6-phosphate -> α-D-mannose 1-phosphate  (cytosol)
   Genes: bin_006_contig63_113934_115268_+

4. GTP:alpha-D-mannose-1-phosphate guanylyltransferase (2.7.7.13-RXN)
   H+ + α-D-mannose 1-phosphate + GTP -> GDP-α-D-mannose + diphosphate  (cytosol)

Genes: bin_006_contig64_28337_29986_+, bin_006_contig44_5721_6425_+, bin_006_contig44_6410_6793_+, bin_006_contig63_113934_115268_+